A KEGG organism pathway
Organism: Pseudonocardia sp. HH130630-07 (Prokaryotes > Bacteria > Actinomycetota > Pseudonocardia)
Genes are placed on KEGG's reference pathway by orthology. The organism may not use every step.
Only part of this genome's gene assignments is listed here.

Reaction sequence 1:
1. Acetyl-CoA + Oxaloacetate <=> Citrate. Citrate + CoA <=> Acetyl-CoA + H2O + Oxaloacetate (R00351, EC 2.3.3.1). Catalysed by citrate synthase: AFB00_07975, AFB00_18460, AFB00_18465.
2. Citrate <=> Isocitrate. Citrate <=> cis-Aconitate + H2O (R01325, EC 4.2.1.3). Catalysed by aconitate hydratase: acnA (AFB00_25265). Then: Isocitrate <=> cis-Aconitate + H2O (R01900, EC 4.2.1.3). Catalysed by aconitate hydratase: acnA. Alternatively: Citrate <=> Isocitrate (R01324, EC 4.2.1.3). Catalysed by aconitate hydratase: acnA.
3. Isocitrate => 2-Oxoglutarate. Isocitrate + NADP+ <=> Oxalosuccinate + NADPH + H+ (R01899, EC 1.1.1.42). Catalysed by isocitrate dehydrogenase: AFB00_15625. Then: Oxalosuccinate <=> 2-Oxoglutarate + CO2 (R00268, EC 1.1.1.42). Catalysed by isocitrate dehydrogenase: AFB00_15625. Alternatively: Isocitrate + NADP+ <=> 2-Oxoglutarate + CO2 + NADPH + H+ (R00267, EC 1.1.1.42). Catalysed by isocitrate dehydrogenase: AFB00_15625.
4. 2-Oxoglutarate + Enzyme N6-(lipoyl)lysine => [Dihydrolipoyllysine-residue succinyltransferase] S-succinyldihydrolipoyllysine. 2-Oxoglutarate + Thiamin diphosphate <=> 3-Carboxy-1-hydroxypropyl-ThPP + CO2 (R00621, EC 1.2.4.2). Catalysed by multifunctional 2-oxoglutarate metabolism enzyme: kgd (AFB00_16570). Then: 3-Carboxy-1-hydroxypropyl-ThPP + Enzyme N6-(lipoyl)lysine <=> [Dihydrolipoyllysine-residue succinyltransferase] S-succinyldihydrolipoyllysine + Thiamin diphosphate (R03316, EC 1.2.4.2). Catalysed by multifunctional 2-oxoglutarate metabolism enzyme: kgd. Alternatively: 2-Oxoglutarate + Enzyme N6-(lipoyl)lysine <=> [Dihydrolipoyllysine-residue succinyltransferase] S-succinyldihydrolipoyllysine + CO2 (R01700, EC 1.2.4.2). Catalysed by multifunctional 2-oxoglutarate metabolism enzyme: kgd.
5. [Dihydrolipoyllysine-residue succinyltransferase] S-succinyldihydrolipoyllysine <=> Succinyl-CoA + Enzyme N6-(dihydrolipoyl)lysine. Succinyl-CoA + Enzyme N6-(dihydrolipoyl)lysine <=> CoA + [Dihydrolipoyllysine-residue succinyltransferase] S-succinyldihydrolipoyllysine (R02570, EC 2.3.1.61). Catalysed by multifunctional 2-oxoglutarate metabolism enzyme: kgd.
6. Enzyme N6-(dihydrolipoyl)lysine <=> Enzyme N6-(lipoyl)lysine. Enzyme N6-(dihydrolipoyl)lysine + NAD+ <=> Enzyme N6-(lipoyl)lysine + NADH + H+ (R07618, EC 1.8.1.4). Catalysed by dihydrolipoyl dehydrogenase: AFB00_01455, AFB00_26170.
  Alternative to steps 4-5: 2-Oxoglutarate <=> Succinyl-CoA. 2 Reduced ferredoxin + Succinyl-CoA + CO2 + 2 H+ <=> 2 Oxidized ferredoxin + 2-Oxoglutarate + CoA (R01197, EC 1.2.7.11, 1.2.7.3). Catalysed by 2-oxoglutarate/2-oxoacid ferredoxin oxidoreductase subunit alpha: AFB00_14670; 2-oxoglutarate/2-oxoacid ferredoxin oxidoreductase subunit beta: AFB00_14665.
7. Succinyl-CoA <=> Succinate. ATP + Succinate + CoA <=> ADP + Orthophosphate + Succinyl-CoA (R00405, EC 6.2.1.5). Catalysed by succinyl-CoA synthetase alpha subunit: AFB00_15570, AFB00_27945; succinyl-CoA synthetase beta subunit: AFB00_15565, AFB00_27940.
8. Succinate <=> Fumarate. Quinone + Succinate <=> Hydroquinone + Fumarate (R02164, EC 1.3.5.1). Catalysed by succinate dehydrogenase flavoprotein subunit: sdhA (AFB00_21430), sdhA (AFB00_21445); succinate dehydrogenase iron-sulfur subunit: AFB00_21435, AFB00_21450; succinate dehydrogenase cytochrome b subunit: AFB00_21425.
9. Fumarate <=> (S)-Malate. (S)-Malate <=> Fumarate + H2O (R01082, EC 4.2.1.2). Catalysed by fumarate hydratase, class I: AFB00_01605; fumarate hydratase, class II: aspA (AFB00_06640).
10. (S)-Malate <=> Oxaloacetate. (S)-Malate + NAD+ <=> Oxaloacetate + NADH + H+ (R00342, EC 1.1.1.37). Catalysed by malate dehydrogenase: AFB00_00355.

Reaction sequence 2:
1. Pyruvate + Thiamin diphosphate => 2-(alpha-Hydroxyethyl)thiamine diphosphate. Pyruvate + Thiamin diphosphate <=> 2-(alpha-Hydroxyethyl)thiamine diphosphate + CO2 (R00014, EC 1.2.4.1). Catalysed by pyruvate dehydrogenase E1 component: AFB00_01735, AFB00_21710.
2. 2-(alpha-Hydroxyethyl)thiamine diphosphate + Enzyme N6-(lipoyl)lysine <=> [Dihydrolipoyllysine-residue acetyltransferase] S-acetyldihydrolipoyllysine + Thiamin diphosphate (R03270, EC 1.2.4.1). Catalysed by pyruvate dehydrogenase E1 component: AFB00_01735, AFB00_21710.
3. [Dihydrolipoyllysine-residue acetyltransferase] S-acetyldihydrolipoyllysine <=> Acetyl-CoA + Enzyme N6-(dihydrolipoyl)lysine. Acetyl-CoA + Enzyme N6-(dihydrolipoyl)lysine <=> CoA + [Dihydrolipoyllysine-residue acetyltransferase] S-acetyldihydrolipoyllysine (R02569, EC 2.3.1.12). Catalysed by pyruvate dehydrogenase E2 component (dihydrolipoyllysine-residue acetyltransferase): AFB00_01460.
  Alternative to steps 1-3: Pyruvate => Acetyl-CoA. Pyruvate + CoA + NAD+ <=> Acetyl-CoA + CO2 + NADH + H+ (R00209, EC 1.2.1.104). Catalysed by pyruvate dehydrogenase E1 component: AFB00_01735, AFB00_21710; dihydrolipoyl dehydrogenase: AFB00_01455, AFB00_26170; pyruvate dehydrogenase E2 component (dihydrolipoyllysine-residue acetyltransferase): AFB00_01460. Alternatively: 2 Reduced ferredoxin + Acetyl-CoA + CO2 + 2 H+ <=> 2 Oxidized ferredoxin + Pyruvate + CoA (R01196, EC 1.2.7.11). Catalysed by 2-oxoglutarate/2-oxoacid ferredoxin oxidoreductase subunit alpha: AFB00_14670; 2-oxoglutarate/2-oxoacid ferredoxin oxidoreductase subunit beta: AFB00_14665.
4. Enzyme N6-(dihydrolipoyl)lysine <=> Enzyme N6-(lipoyl)lysine. Reaction R07618 (AFB00_01455, AFB00_26170), as in step 6 of reaction sequence 1.

Further reactions:
  Oxaloacetate => Phosphoenolpyruvate. GTP + Oxaloacetate <=> GDP + Phosphoenolpyruvate + CO2 (R00431, EC 4.1.1.32). Catalysed by phosphoenolpyruvate carboxykinase (GTP): AFB00_11485.
  Oxaloacetate => Phosphoenolpyruvate. ITP + Oxaloacetate <=> IDP + Phosphoenolpyruvate + CO2 (R00726, EC 4.1.1.32). Catalysed by phosphoenolpyruvate carboxykinase (GTP): AFB00_11485.
  Pyruvate => Oxaloacetate. ATP + Pyruvate + HCO3- <=> ADP + Orthophosphate + Oxaloacetate (R00344, EC 6.4.1.1). Catalysed by pyruvate carboxylase: AFB00_19935.

This pathway is Citrate cycle (TCA cycle) - Pseudonocardia sp. HH130630-07.
KEGG pathway phh00020
Class: Metabolism > Carbohydrate metabolism

Modules complete in this genome:
  Citrate cycle, first carbon oxidation, oxaloacetate => 2-oxoglutarate (M00010)
  Citrate cycle, second carbon oxidation, 2-oxoglutarate => oxaloacetate (M00011)
  Gluconeogenesis, oxaloacetate => fructose-6P (M00003)
  Citrate cycle (TCA cycle, Krebs cycle) (M00009)
  Pyruvate oxidation, pyruvate => acetyl-CoA (M00307)
